Eucalyptus_grandis_SEED_model (dengxiao01/model_contorl): Glycine, serine and threonine metabolism
Organism: Eucalyptus grandis
24 reactions and 22 genes.
The model file names no subsystems; reactions are grouped by the subsystem or pathway that their identifiers have in BiGG, VMH, KEGG or MetaCyc, so a group may be only a fragment of its pathway.

- 2-Oxoglutarate + Glycine ⇌ L-Glutamate + Glyoxalate in the stroma_0. Glycine:2-oxoglutarate aminotransferase (EC 2.6.1.4, 2.6.1.44), encoded by Eucgr.K01268.1 or Eucgr.B03720.1 or Eucgr.H04825.1.
- 2-Oxoglutarate + phosphoserine ⇌ L-Glutamate + 3-Phosphonooxypyruvate in the stroma_0. 3-Phosphoserine:2-oxoglutarate aminotransferase (EC 2.6.1.52), encoded by Eucgr.I02231.1.
- NAD + 3-Phosphoglycerate ⇌ NADH + H+ + 3-Phosphonooxypyruvate in the stroma_0. 3-Phospho-D-glycerate:NAD+ 2-oxidoreductase (EC 1.1.1.95), encoded by Eucgr.F04000.1.
- 2-Oxoglutarate + Glycine ⇌ L-Glutamate + Glyoxalate in the mitochondria_0. Glycine:2-oxoglutarate aminotransferase (EC 2.6.1.4, 2.6.1.44), encoded by Eucgr.K01268.1 or Eucgr.B03720.1 or Eucgr.H04825.1.
- ATP + L-Aspartate ⇌ ADP + 4-Phospho-L-aspartate in the stroma_0. ATP:L-aspartate 4-phosphotransferase (EC 2.7.2.4), encoded by Eucgr.I01605.1 or Eucgr.F02952.1.
- NADP + Phosphate + L-Aspartate4-semialdehyde ⇌ NADPH + H+ + 4-Phospho-L-aspartate in the stroma_0. L-Aspartate-4-semialdehyde:NADP+ oxidoreductase (phosphorylating) (EC 1.2.1.11), encoded by Eucgr.B03437.1.
- H2O + phosphoserine ⇌ Phosphate + L-Serine in the stroma_0. O phospho L serine phosphohydrolase d0 (EC 3.1.3.3), encoded by Eucgr.K02531.1.
- H2O + Glycine + 5-10-Methylenetetrahydrofolate ⇌ L-Serine + Tetrahydrofolate in the stroma_0. 5,10-Methylenetetrahydrofolate:glycine hydroxymethyltransferase (EC 2.1.2.1), encoded by Eucgr.I02741.1 or Eucgr.I00580.1 or Eucgr.E00603.1 or Eucgr.F03735.1 or Eucgr.H02679.1 or Eucgr.E00610.1 or Eucgr.F02167.1.
- L-Threonine ⇌ Glycine + Acetaldehyde in the cytosol_0. L threonine acetaldehyde lyase glycine forming (EC 4.1.2.5), encoded by Eucgr.H04236.1 or Eucgr.H04236.1.
- H2O + Glycine + 5-10-Methylenetetrahydrofolate ⇌ L-Serine + Tetrahydrofolate in the cytosol_0. 5,10-Methylenetetrahydrofolate:glycine hydroxymethyltransferase (EC 2.1.2.1), encoded by Eucgr.I02741.1 or Eucgr.I00580.1 or Eucgr.E00603.1 or Eucgr.F03735.1 or Eucgr.H02679.1 or Eucgr.E00610.1 or Eucgr.F02167.1.
- L-Serine ⇌ D-Serine in the cytosol_0. serine racemase (EC 5.1.1.10, 5.1.1.18), encoded by Eucgr.D01864.1.
- D-Serine → NH3 + Pyruvate in the cytosol_0. D-serine ammonia-lyase (EC 4.3.1.18), encoded by Eucgr.D01864.1.
- H2O + Glycine + 5-10-Methylenetetrahydrofolate ⇌ L-Serine + Tetrahydrofolate in the mitochondria_0. 5,10-Methylenetetrahydrofolate:glycine hydroxymethyltransferase (EC 2.1.2.1), encoded by Eucgr.I02741.1 or Eucgr.I00580.1 or Eucgr.E00603.1 or Eucgr.F03735.1 or Eucgr.H02679.1 or Eucgr.E00610.1 or Eucgr.F02167.1.
- NAD + Glycerate ⇌ NADH + H+ + Hydroxypyruvate in the stroma_0. D Glycerate NAD plus 2 oxidoreductase d0 (EC 1.1.1.26, 1.1.1.29, 1.1.1.81), encoded by Eucgr.I01423.1.
- NAD + Glycerate ⇌ NADH + H+ + Hydroxypyruvate in the peroxisome_0. D Glycerate NAD plus 2 oxidoreductase x0 (EC 1.1.1.26, 1.1.1.29, 1.1.1.81), encoded by Eucgr.I01423.1.
- Glyoxalate + L-Serine ⇌ Glycine + Hydroxypyruvate in the peroxisome_0. L-Serine:glyoxylate aminotransferase (EC 2.6.1.45), encoded by Eucgr.B03720.1.
- 2-Oxoglutarate + Glycine ⇌ L-Glutamate + Glyoxalate in the peroxisome_0. Glycine:2-oxoglutarate aminotransferase (EC 2.6.1.4, 2.6.1.44), encoded by Eucgr.K01268.1 or Eucgr.B03720.1 or Eucgr.H04825.1.
- ATP + Glycerate → ADP + H+ + 3-Phosphoglycerate in the stroma_0. ATP:(R)-glycerate 3-phosphotransferase (EC 2.7.1.31), encoded by Eucgr.F02574.1.
- NAD + L-Homoserine ⇌ NADH + H+ + L-Aspartate4-semialdehyde in the stroma_0. L-Homoserine:NAD+ oxidoreductase (EC 1.1.1.3), encoded by (Eucgr.I01605.1 or Eucgr.F02952.1) or Eucgr.F02952.1.
- NADP + L-Homoserine ⇌ NADPH + H+ + L-Aspartate4-semialdehyde in the stroma_0. L-Homoserine:NADP+ oxidoreductase (EC 1.1.1.3), encoded by (Eucgr.I01605.1 or Eucgr.F02952.1) or Eucgr.F02952.1.
- NADP + Phosphate + L-Aspartate4-semialdehyde ⇌ NADPH + H+ + 4-Phospho-L-aspartate in the cytosol_0. L-Aspartate-4-semialdehyde:NADP+ oxidoreductase (phosphorylating) (EC 1.2.1.11), encoded by Eucgr.B03437.1.
- ATP + L-Homoserine → ADP + H+ + O-Phospho-L-homoserine in the stroma_0. homoserine kinase d0 (EC 2.7.1.39), encoded by unknown gene.
- H2O + O-Phospho-L-homoserine ⇌ Phosphate + L-Threonine in the stroma_0. O phospho L homoserine phosphate lyase adding waterL threonine forming d0 (EC 4.2.3.1, 4.2.99.2), encoded by Eucgr.C00846.1.
- L-Threonine → NH3 + 2-Oxobutyrate in the stroma_0. L threonine ammonia lyase 2 oxobutanoate forming d0 (EC 4.3.1.19), encoded by Eucgr.A01588.1.